Folate Metabolism in an organism or community that the file does not name
Subsystem of iJL197 (jclachance/iJL208), a genome-scale metabolic model of an organism or community that the file does not name. It holds 5 reactions and 3 genes.

1. Dihydrofolate reductase (DHFOR2)
   7,8-Dihydrofolate + NADP+ <=> Folate + NADPH  (cytosol)
   Genes: Mfl383

2. Aminomethyltransferase (FOMETRi), EC 2.1.2.10
   5-Formyltetrahydrofolate + H+ <=> H2O + 5,10-Methenyltetrahydrofolate  (cytosol)

3. methenyltetrahydrofolate cyclohydrolase (MTHFC), EC 1.5.1.15, 3.5.4.9
   H2O + 5,10-Methenyltetrahydrofolate <=> 10-Formyltetrahydrofolate + H+  (cytosol)
   Genes: Mfl167

4. methylenetetrahydrofolate dehydrogenase (NADP) (MTHFD), EC 1.5.1.5
   5,10-Methylenetetrahydrofolate + NADP+ <=> 5,10-Methenyltetrahydrofolate + NADPH  (cytosol)
   Genes: Mfl167

5. 5-formethyltetrahydrofolate cyclo-ligase (FTHFCL), EC 6.3.3.2
   5-Formyltetrahydrofolate + ATP => ADP + 5,10-Methenyltetrahydrofolate + Phosphate  (cytosol)
   Genes: Mfl250

Genes: Mfl383, Mfl250, Mfl167